One subsystem of Path2Models BMID000000140233, a genome-scale metabolic model of Thauera sp. (strain MZ1T): 4 reactions and 2 genes.
The model assigns no subsystems; reactions are grouped by the KEGG pathway of their KEGG reaction, so a group may be only a fragment of its pathway. Arrows are two-way because the pipeline did not curate directions.

reaction | equation | compartment | EC | gene rule | PMID
protein N6-(octanoyl)lysine:sulfur sulfurtransferase | 2 5'-deoxyadenosine + 2 L-methionine zwitterion + a [lipoyl-carrier protein] N6-lipoyl-L-lysine <-> 2 S-adenosyl-L-methionine + Protein N6-(octanoyl)lysine + 2 a sulfur acceptor | intracellular | 2.8.1.8 | Tmz1t_0245 | -
octanoyl-[acp]:protein N6-octanoyltransferase | apoprotein + octanoyl-[acyl-carrier protein] <-> Protein N6-(octanoyl)lysine + holo-[acyl-carrier protein] | intracellular | 2.3.1.181 | Tmz1t_0244 | -
lipoyl-[acp]:protein N6-lipoyltransferase | holo-[acyl-carrier protein] + a [lipoyl-carrier protein] N6-lipoyl-L-lysine <-> Lipoyl-[acp] + apoprotein | intracellular | 2.3.1.181 | Tmz1t_0244 | -
octanoyl-[acp]:sulfur sulfurtransferase | 2 5'-deoxyadenosine + 2 L-methionine zwitterion + Lipoyl-[acp] <-> 2 S-adenosyl-L-methionine + 2 a sulfur acceptor + octanoyl-[acyl-carrier protein] | intracellular | 2.8.1.8 | Tmz1t_0245 | -

Genes: Tmz1t_0245, Tmz1t_0244

Subsystem: Lipoic acid metabolism